GCA_023347275.1 (dienerlab/2026_strain_course): L-phenylalanine degradation VI (Stickland reaction)
Organism: an organism or community that the file does not name
14 reactions and 5 genes.

1. 3-(aryl)acrylate reductase, EC 1.3.8.15
   ETF-Reduced + (E)-Cinnamate => H+ + ETF-Oxidized + Phenylpropanoate  (cytosol)
   Genes: CP094468_1_1902 or CP094468_1_800

2. 3-(aryl)acrylate reductase, EC 1.3.8.15
   ETF-Reduced + (2E)-3-(1H-indol-3-yl)prop-2-enoate => H+ + ETF-Oxidized + 3-(1H-indol-3-yl)propanoate  (cytosol)
   Genes: CP094468_1_1902 or CP094468_1_800

3. 3-(aryl)acrylate reductase, EC 1.3.8.15
   ETF-Reduced + 4-Coumarate => H+ + ETF-Oxidized + Phloretate  (cytosol)
   Genes: CP094468_1_1902 or CP094468_1_800

4. L-Aspartate:2-oxoglutarate aminotransferase, EC 2.6.1.1, 2.6.1.57, 2.6.1.27
   2-Oxoglutarate + L-Aspartate <=> L-Glutamate + Oxaloacetate  (cytosol)
   Genes: CP094468_1_1267 or CP094468_1_2334 or CP094468_1_872
   KEGG R00355; MetaNetX MNXR96079

5. L-Tryptophan:2-oxoglutarate aminotransferase, EC 2.6.1.1, 2.6.1.57, 2.6.1.27
   2-Oxoglutarate + L-Tryptophan <=> L-Glutamate + Indolepyruvate  (cytosol)
   Genes: CP094468_1_1267 or CP094468_1_2334 or CP094468_1_872
   KEGG R00684; MetaNetX MNXR104947

6. L-Phenylalanine:2-oxoglutarate aminotransferase, EC 2.6.1.1, 2.6.1.57, 2.6.1.27
   2-Oxoglutarate + L-Phenylalanine <=> L-Glutamate + Phenylpyruvate  (cytosol)
   Genes: CP094468_1_1267 or CP094468_1_2334 or CP094468_1_872
   MetaNetX MNXR102631

7. L-Tyrosine:2-oxoglutarate aminotransferase, EC 2.6.1.1, 2.6.1.57, 2.6.1.27
   2-Oxoglutarate + L-Tyrosine <=> L-Glutamate + p-hydroxyphenylpyruvate  (cytosol)
   Genes: CP094468_1_1267 or CP094468_1_2334 or CP094468_1_872
   KEGG R00734; MetaNetX MNXR105000

8. L-Cysteine:2-oxoglutarate aminotransferase, EC 2.6.1.1, 2.6.1.57, 2.6.1.27
   2-Oxoglutarate + L-Cysteine <=> L-Glutamate + Mercaptopyruvate  (cytosol)
   Genes: CP094468_1_1267 or CP094468_1_2334 or CP094468_1_872
   KEGG R00895, R00896; MetaNetX MNXR96990

9. L-Cysteate:2-oxoglutarate aminotransferase, EC 2.6.1.1, 2.6.1.57, 2.6.1.27
   2-Oxoglutarate + L-Cysteate <=> L-Glutamate + 3-Sulfopyruvate  (cytosol)
   Genes: CP094468_1_1267 or CP094468_1_2334 or CP094468_1_872
   KEGG R02433; MetaNetX MNXR95161

10. 3-Sulfino-L-alanine:2-oxoglutarate aminotransferase, EC 2.6.1.1, 2.6.1.57, 2.6.1.27
   2-Oxoglutarate + 3-Sulfinoalanine <=> L-Glutamate + 3-Sulfinopyruvate  (cytosol)
   Genes: CP094468_1_1267 or CP094468_1_2334 or CP094468_1_872
   KEGG R02619; MetaNetX MNXR107620

11. 5-Hydroxy-L-tryptophan:2-oxoglutarate aminotransferase, EC 2.6.1.1, 2.6.1.57, 2.6.1.27
   2-Oxoglutarate + 5-Hydroxy-L-tryptophan <=> L-Glutamate + 5-Hydroxyindolepyruvate  (cytosol)
   Genes: CP094468_1_1267 or CP094468_1_2334 or CP094468_1_872
   MetaNetX MNXR107675

12. 2-keto-4-methylthiobutyrate transamination, EC 2.6.1.1, 2.6.1.57, 2.6.1.27
   L-Glutamate + 4-methylthio 2-oxobutyrate <=> 2-Oxoglutarate + L-Methionine  (cytosol)
   Genes: CP094468_1_1267 or CP094468_1_2334 or CP094468_1_872
   KEGG R07396; MetaNetX MNXR95923

13. L-erythro-4-Hydroxyglutamate:2-oxoglutarate aminotransferase, EC 2.6.1.1, 2.6.1.57, 2.6.1.27
   2-Oxoglutarate + (2S,4R)-2-amino-4-hydroxypentanedioate <=> L-Glutamate + (2R)-2-hydroxy-4-oxopentanedioate  (cytosol)
   Genes: CP094468_1_1267 or CP094468_1_2334 or CP094468_1_872

14. L-arogenate:2-oxoglutarate aminotransferase, EC 2.6.1.1, 2.6.1.57, 2.6.1.27
   Oxaloacetate + Pretyrosine <=> L-Aspartate + Prephenate  (cytosol)
   Genes: CP094468_1_1267 or CP094468_1_2334 or CP094468_1_872
   KEGG R01731; MetaNetX MNXR107146